# Cardiolipin Biosynthesis CL(18:0/20:3(11Z,14Z,17Z)/16:1(9Z)/20:4(5Z,8Z,11Z,14Z)) (SMP0651121)

Organism: Rattus norvegicus
Category: Metabolite Pathway / Metabolic
Propagated by homology from SMP0213214

## Description
Cardiolipin (CL) is an important component of the inner mitochondrial membrane where it constitutes about 20% of the total lipid composition. It is essential for the optimal function of numerous enzymes that are involved in mitochondrial energy metabolism (Wikipedia). Cardiolipin biosynthesis occurs mainly in the mitochondria, but there also exists an alternative synthesis route for CDP-diacylglycerol that takes place in the endoplasmic reticulum. This second route may supplement this pathway. All membrane-localized enzymes are coloured dark green in the image. First, dihydroxyacetone phosphate (or glycerone phosphate) from glycolysis is used by the cytosolic enzyme glycerol-3-phosphate dehydrogenase [NAD(+)] to synthesize sn-glycerol 3-phosphate. Second, the mitochondrial outer membrane enzyme glycerol-3-phosphate acyltransferase esterifies an acyl-group to the sn-1 position of sn-glycerol 3-phosphate to form 1-acyl-sn-glycerol 3-phosphate (lysophosphatidic acid or LPA). Third, the enzyme 1-acyl-sn-glycerol-3-phosphate acyltransferase converts LPA into phosphatidic acid (PA or 1,2-diacyl-sn-glycerol 3-phosphate) by esterifying an acyl-group to the sn-2 position of the glycerol backbone. PA is then transferred to the inner mitochondrial membrane to continue cardiolipin synthesis. Fourth, magnesium-dependent phosphatidate cytidylyltransferase catalyzes the conversion of PA into CDP-diacylglycerol. Fifth, CDP-diacylglycerol--glycerol-3-phosphate 3-phosphatidyltransferase synthesizes phosphatidylglycerophosphate (PGP). Sixth, phosphatidylglycerophosphatase and protein-tyrosine phosphatase dephosphorylates PGP to form phosphatidylglycerol (PG). Last, cardiolipin synthase catalyzes the synthesis of cardiolipin by transferring a phosphatidyl group from a second CDP-diacylglycerol to PG. It requires a divalent metal cation cofactor.

## References
PMID 15057822, PMID 22673903, PMID 15489334, PMID 15632090